S39_minglc_871_04-11-2021 (andreas-wagner-uzh/community-assembly-2022): Ascorbate and aldarate metabolism
Organism: an organism or community that the file does not name
3 reactions.
The model file names no subsystems; reactions are grouped by the subsystem or pathway that their identifiers have in BiGG, VMH, KEGG or MetaCyc, so a group may be only a fragment of its pathway.

- O2 + inost => H2O + glcur in the cytosol. myo-Inositol:oxygen oxidoreductase, no gene assigned.
- O2 + L-Gulonolactone => H2O2 + L-xylo-Hexulonolactone in the cytosol. L-gulono-1,4-lactone:oxygen 3-oxidoreductase, no gene assigned.
- Pyruvate + glyclt <=> H2O + (4S)-5-Hydroxy-2,4-dioxopentanoate in the cytosol. rxn05974, no gene assigned.